SRR9275004.asm1 (Gibbons-Lab/2021_microbiome_course_data): Central Metabolism
Organism: an organism or community that the file does not name
3 reactions and 3 genes.
The model file names no subsystems; reactions are grouped by the subsystem or pathway that their identifiers have in BiGG, VMH, KEGG or MetaCyc, so a group may be only a fragment of its pathway.

reaction | equation | compartment | EC | gene rule | PMID
13PPDH: 1,3-propanediol dehydrogenase | 3-Hydroxypropanal + H+ + NADH ⇌ 1,3-Propanediol + NAD+ | cytosol | 1.1.1.202 | k141_71_63 | -
FRD2rpp: Fumarate reductase / succinate dehydrogenase (irreversible) (periplasmic, membrane potential dissipating) | 2 H+ [periplasm] + Menaquinone 8 [cytosol] + Succinate [cytosol] → Fumarate [cytosol] + 2 H+ [cytosol] + Menaquinol 8 [cytosol] | several | - | k141_16_15 | -
PPDK: Pyruvate,phosphate dikinase. | ATP + Phosphate + Pyruvate → AMP + H+ + Phosphoenolpyruvate + Diphosphate | cytosol | 2.7.9.1 | k141_33_70 | -